Path2Models BMID000000142663: Polyketide sugar unit biosynthesis
Organism: Glaciecola psychrophila 170
4 reactions and 4 genes.
The model assigns no subsystems; reactions are grouped by the KEGG pathway of their KEGG reaction, so a group may be only a fragment of its pathway. Arrows are two-way because the pipeline did not curate directions.

- H(+) + dTDP-4-dehydro-6-deoxy-L-mannose(2-) + NADPH <=> NADP(+) + dTDP-6-deoxy-beta-L-mannose in the intracellular. dTDP-6-deoxy-L-talose:NADP+ 4-oxidoreductase (EC 1.1.1.133, 1.1.1.134), encoded by C427_1646.
- dTDP-4-dehydro-6-deoxy-L-mannose(2-) <=> dTDP-4-dehydro-6-deoxy-alpha-D-glucose in the intracellular. dTDP-4-dehydro-6-deoxy-D-glucose 3,5-epimerase (EC 5.1.3.13), encoded by C427_1645.
- H2O + dTDP-4-dehydro-6-deoxy-alpha-D-glucose <=> dTDP-alpha-D-glucose in the intracellular. dTDPglucose 4,6-hydro-lyase (EC 4.2.1.46), encoded by C427_1647.
- H(+) + diphosphate(3-) + dTDP-alpha-D-glucose <=> H(+) + dTTP(3-) + alpha-D-glucose 1-phosphate(2-) in the intracellular. dTTP:alpha-D-glucose-1-phosphate thymidylyltransferase (EC 2.7.7.24, 2.7.7.33), encoded by C427_1644.